AGORA2 Lactobacillus paracasei subsp paracasei Lpp226: Tryptophan metabolism
Organism: Lactobacillus paracasei subsp paracasei Lpp226
11 reactions and 12 genes.
Reactions are grouped by the subsystem they have in other AGORA2 strains.

1. 3-Hydroxykynurenamine Decarboxy-Lyase, EC 1.1.1.59
   3-hydroxy-L-kynurenine + H+ => 3-Hydroxykynurenamine + CO2  (cytoplasm)
   Genes: WP_016389088.1

2. Acetyl Coenzyme A C-Acetyltransferase, EC 2.3.1.9
   2 Acetyl-CoA <=> Acetoacetyl-CoA + CoA  (cytoplasm)
   Genes: LPP226_RS04120 or LPP226_RS04120 or WP_003575992.1
   Rhea 21039; KEGG R00238; MetaNetX MNXR95194

3. anthranilate phosphoribosyltransferase, EC 2.4.2.18
   anthranilate + 5-Phospho-alpha-D-ribose 1-diphosphate => Diphosphate + N-(5-Phospho-D-ribosyl)anthranilate  (cytoplasm)
   Genes: 1256226.3.332_5.peg
   MetaNetX MNXR68365

4. phosphoribosylanthranilate isomerase, EC 5.3.1.24
   N-(5-Phospho-D-ribosyl)anthranilate <=> 1-(2-Carboxyphenylamino)-1-deoxy-D-ribulose 5-phosphate  (cytoplasm)
   Genes: 1256226.3.330_6.peg
   MetaNetX MNXR4422

5. indole-3-glycerol-phosphate synthase, EC 4.1.1.48
   1-(2-Carboxyphenylamino)-1-deoxy-D-ribulose 5-phosphate + H+ => C-(3-Indolyl)-glycerol 3-phosphate + CO2 + H2O  (cytoplasm)
   Genes: 1256226.3.331_9.peg
   MetaNetX MNXR3091

6. tryptophan synthase (indoleglycerol phosphate), EC 4.2.1.20
   C-(3-Indolyl)-glycerol 3-phosphate + L-serine => Glyceraldehyde 3-phosphate + H2O + L-tryptophan  (cytoplasm)
   Genes: 1256226.3.328_10.peg or 1256226.3.329_11.peg
   MetaNetX MNXR7565

7. (1S,2R)-1-C-(indol-3-yl)glycerol 3-phosphate, EC 4.2.1.20
   C-(3-Indolyl)-glycerol 3-phosphate <=> Glyceraldehyde 3-phosphate + Indole  (cytoplasm)
   Genes: LPP226_RS11825 and LPP226_RS11820
   MetaNetX MNXR9546

8. tryptophan synthase (indole), EC 4.2.1.122, 4.2.1.20
   Indole + L-serine => H2O + L-tryptophan  (cytoplasm)
   Genes: LPP226_RS11820 and LPP226_RS11825

9. 5-(2-Formylethyl)-4,6-dihydroxypicolinate: NADP+ Oxidoreductase
   5-(beta-Formylethyl)-4,6-dihydroxypicolinate + H2O + NADP+ <=> 5-(beta-Carboxyethyl)-4,6-dihydroxypicolinate + 2 H+ + NADPH  (cytoplasm)
   Genes: WP_016388701.1 or LPP226_RS12065

10. 5-(2-Formylethyl)-4,6-dihydroxypicolinate: NAD+ Oxidoreductase
   5-(beta-Formylethyl)-4,6-dihydroxypicolinate + H2O + NAD+ <=> 5-(beta-Carboxyethyl)-4,6-dihydroxypicolinate + 2 H+ + NADH  (cytoplasm)
   Genes: LPP226_RS12065 or WP_016388701.1

11. 3-Hydroxyanthranilate carboxylyase
   3-hydroxyanthranilate <=> 2-Aminophenol + CO2  (cytoplasm)
   Genes: WP_016389088.1

Genes: WP_016389088.1, LPP226_RS04120, WP_003575992.1, 1256226.3.332_5.peg, WP_016388701.1, LPP226_RS12065, 1256226.3.331_9.peg, 1256226.3.330_6.peg, 1256226.3.328_10.peg, 1256226.3.329_11.peg, LPP226_RS11820, LPP226_RS11825